One subsystem of Model Exported from COBRA Toolbox (emilpaulitz/PCM), a genome-scale metabolic model of an organism or community that the file does not name: 20 reactions and 17 genes.

1. N6-(1,2-dicarboxyethyl)AMP AMP-lyase (fumarate-forming), EC 4.3.2.2
   adenylo-succinate → Adenosine 5-monophosphate + Fumarate  (chloroplast)
   Genes: ATAre_6_1G41180 or ATAre_6_4G25870
   Rhea 16853, 16854; KEGG R01083; MetaNetX MNXR190613

2. 2-(Nomega-L-arginino)succinate arginine-lyase (fumarate-forming), EC 4.3.2.1
   N-(L-Arginino)succinate ⇌ L-Arginine + 2 H+, proton + Fumarate  (chloroplast)
   Genes: ATAre_6_5G19180
   Rhea 24020, 24021; KEGG R01086; MetaNetX MNXR138059

3. L-glutamate:NAD+ oxidoreductase (transaminating), EC 1.4.1.14
   Nicotinamide adenine dinucleotide - reduced + alpha-Ketoglutarate, 2-Oxoglutarate + Glutamine + H+, proton → Nicotinamide adenine dinucleotide + 2 Glutamate  (chloroplast)
   Genes: ATAre_6_5G51700
   Rhea 13753, 13754; KEGG R00093; MetaNetX MNXR100289

4. L-Aspartate:2-oxoglutarate aminotransferase, EC 2.6.1.1
   alpha-Ketoglutarate, 2-Oxoglutarate + Aspartate ⇌ Glutamate + Oxaloacetate  (chloroplast)
   Genes: ATAre_6_2G21880 or ATAre_6_4G38950
   Rhea 21824, 21825; KEGG R00355; MetaNetX MNXR192556

5. 5-phosphoribosylamine:diphosphate phospho-alpha-D-ribosyltransferase (glutamate-amidating), EC 2.4.2.14
   Diphosphate, Pyrophosphate + Glutamate + 5-phospho-beta-D-ribosylaminium ⇌ H2O, water + Glutamine + 5-Phosphoribosyl 1-pyrophosphate  (chloroplast)
   Genes: ATAre_6_2G16630 or ATAre_6_4G41940 or ATAre_6_4G45910
   Rhea 14905, 14906; KEGG R01072; MetaNetX MNXR188137

6. L-glutamine amidohydrolase, EC 1.4.7.1, 2.6.1.85, 6.3.4.2, 6.3.5.5
   H2O, water + Glutamine → Ammonia + Glutamate  (chloroplast)
   Genes: ATAre_6_2G27940 or ATAre_6_2G39970 or ATAre_6_5G13010 or ATAre_6_5G51700
   Rhea 15889, 15890; KEGG R00256; MetaNetX MNXR100030

7. L-glutamate:NADP+ oxidoreductase (deaminating), EC 1.4.1.13, 1.4.1.3, 1.4.1.4
   H2O, water + Nicotinamide adenine dinucleotide phosphate + Glutamate ⇌ Nicotinamide adenine dinucleotide phosphate - reduced + Ammonia + alpha-Ketoglutarate, 2-Oxoglutarate + H+, proton  (chloroplast)
   Rhea 11612, 11613; KEGG R00248; MetaNetX MNXR100086
   Note: Imported from aragem model, gpr from Uniprot

8. L-glutamate:NADP+ oxidoreductase (transaminating), EC 1.4.1.13
   Nicotinamide adenine dinucleotide phosphate - reduced + alpha-Ketoglutarate, 2-Oxoglutarate + Glutamine + H+, proton → Nicotinamide adenine dinucleotide phosphate + 2 Glutamate  (chloroplast)
   Genes: ATAre_6_5G51700
   Rhea 15501, 15502; KEGG R00114; MetaNetX MNXR100291

9. L-glutamate:NAD+ oxidoreductase (deaminating), EC 1.4.1.14, 1.4.1.2, 1.4.1.3
   H2O, water + Nicotinamide adenine dinucleotide + Glutamate ⇌ Nicotinamide adenine dinucleotide - reduced + Ammonia + alpha-Ketoglutarate, 2-Oxoglutarate + H+, proton  (chloroplast)
   Genes: At5g53460
   Rhea 15133, 15134; KEGG R00243; MetaNetX MNXR144972
   Note: Imported from aragem model, gpr from Uniprot

10. 4-aminobutanoate:2-oxoglutarate aminotransferase, EC 2.6.1.19
   alpha-Ketoglutarate, 2-Oxoglutarate + H+, proton + 4-Aminobutanoate ⇌ Glutamate + Succinate semialdehyde  (chloroplast)
   Rhea 23352, 23353; KEGG R01648; MetaNetX MNXR95186
   Note: Evidence and GPR from Uniprot or BRENDA

11. L-glutamate 1-carboxy-lyase (4-aminobutanoate-forming), EC 4.1.1.15
   Glutamate + H+, proton → CO2, carbon dioxide + 4-Aminobutanoate  (chloroplast)
   Rhea 17785, 17786; KEGG R00261; MetaNetX MNXR95942
   Note: Evidence and GPR from Uniprot or BRENDA

12. carbon-dioxide:ammonia ligase (ADP-forming,carbamate-phosphorylating), EC 6.3.4.16
   H2O, water + 2 Adenosine 5-triphosphate + CO2, carbon dioxide + Ammonia → 2 Adenosine 5-diphosphate + Orthophosphate + 3 H+, proton + Carbamoyl phosphate  (chloroplast)
   Genes: At1g29900
   KEGG R00149; MetaNetX MNXR96884
   Note: Imported from aragem model, gpr from Uniprot

13. succinate-semialdehyde:NAD+ oxidoreductase, EC 1.2.1.16, 1.2.1.24
   H2O, water + Nicotinamide adenine dinucleotide + Succinate semialdehyde → Nicotinamide adenine dinucleotide - reduced + H+, proton + Succinate  (chloroplast)
   Rhea 13217, 13218; KEGG R00713; MetaNetX MNXR104540
   Note: Evidence and GPR from Uniprot or BRENDA

14. L-Aspartic acid:oxygen oxidoreductase (deaminating), EC 1.4.3.16
   H2O, water + O2, oxygen + Aspartate → Ammonia + Hydrogen peroxide + Oxaloacetate  (chloroplast)
   Genes: ATAre_6_5G22530
   Rhea 19025, 19026; KEGG R00357; MetaNetX MNXR154806

15. Asp aminotransferase, EC 2.6.1.12
   Oxaloacetate + L-Alanine ⇌ Pyruvate + Aspartate  (chloroplast)
   Genes: ATAre_6_2G21880 or ATAre_6_4G38950
   Rhea 77347, 77348; KEGG R00400; MetaNetX MNXR96100

16. L-Citrulline:L-aspartate ligase (AMP-forming), EC 6.3.4.5
   Adenosine 5-triphosphate + Aspartate + L-Citrulline → Diphosphate, Pyrophosphate + Adenosine 5-monophosphate + N-(L-Arginino)succinate  (chloroplast)
   Genes: ATAre_6_4G31800
   Rhea 10932, 10933; KEGG R01954; MetaNetX MNXR138060

17. L-aspartate:L-glutamine amido-ligase (AMP-forming), EC 6.3.5.4
   H2O, water + Adenosine 5-triphosphate + Aspartate + Glutamine → Diphosphate, Pyrophosphate + Adenosine 5-monophosphate + Glutamate + H+, proton + L-Asparagine  (chloroplast)
   Rhea 12228, 12229; KEGG R00578; MetaNetX MNXR153021

18. L-asparagine amidohydrolase, EC 3.5.1.1, 3.5.1.38, 3.5.5.4
   H2O, water + L-Asparagine → Ammonia + Aspartate  (chloroplast)
   Rhea 21016, 21017; KEGG R00485; MetaNetX MNXR192440
   Note: Evidence and GPR from Uniprot or BRENDA

19. 2-oxoglutaramate amidohydrolase, EC 3.5.1.111, 3.5.1.3
   H2O, water + 2-Oxoglutaramate → Ammonia + alpha-Ketoglutarate, 2-Oxoglutarate + H+, proton  (chloroplast)
   Genes: At5g12040
   Rhea 32963, 32964; KEGG R00269; MetaNetX MNXR105306
   Note: Imported from aragem model, gpr from Uniprot

20. 2-oxosuccinamate amidohydrolase, EC 3.5.1.3
   H2O, water + 2-Oxosuccinamate → Ammonia + Oxaloacetate + H+, proton  (chloroplast)
   Genes: At5g12040
   Rhea 59412, 59413; KEGG R00348; MetaNetX MNXR106485
   Note: Imported from aragem model, gpr from Uniprot

Subsystem: Alanine, aspartate and glutamate metabolism